Pathway: Non-homologous end-joining - Planctomyces sp. SH-PL14
KEGG pathway pls03450
Organism: Planctomyces sp. SH-PL14 (Prokaryotes > Bacteria > Planctomycetota > Planctomyces)
The steps and any description are KEGG's general ones. This genome's genes are matched to them by orthology.
Class: Genetic Information Processing > Replication and repair

Nonhomologous end joining (NHEJ) eliminates DNA double-strand breaks (DSBs) by direct ligation. NHEJ involves binding of the KU heterodimer to double-stranded DNA ends, recruitment of DNA-PKcs (MRX complex in yeast), processing of ends, and recruitment of the DNA ligase IV (LIG4)-XRCC4 complex, which brings about ligation. A recent study shows that bacteria accomplish NHEJ using just two proteins (Ku and DNA ligase), whereas eukaryotes require many factors. NHEJ repairs DSBs at all stages of the cell cycle, bringing about the ligation of two DNA DSBs without the need for sequence homology, and so is error-prone.

## Genes
  ykoV_1 (VT03_16945): putative DNA repair protein YkoV [K10979]
  ykoV_2 (VT03_22115): putative DNA repair protein YkoV [K10979]
  ykoU (VT03_16940): putative ATP-dependent DNA ligase YkoU [K01971; EC 6.5.1.1]
  VT03_22120: Putative DNA ligase-like protein [K01971; EC 6.5.1.1]
